Transport reactions in Homo sapiens (part 4 of 22)
Subsystem of blankName (saracardoso/Metabolic_Models), a genome-scale metabolic model of Homo sapiens. It holds 4034 reactions and 586 genes.

438. MAR06043
   butyrate [cytosol] + propanoate [extracellular] => butyrate [extracellular] + propanoate [cytosol]
   Genes: SLC16A8 or SLC16A6 or SLC16A7 or SLC16A3 or SLC16A1 or SLC16A4 or SLC16A5
   Evidence: PMID 12739169
   MetaNetX MNXR106024 Closed in the default model.

439. MAR06052
   (R)-3-hydroxybutanoate [cytosol] + butyrate [extracellular] => (R)-3-hydroxybutanoate [extracellular] + butyrate [cytosol]
   Genes: SLC16A8 or SLC16A6 or SLC16A7 or SLC16A3 or SLC16A1 or SLC16A4 or SLC16A5
   Evidence: PMID 12739169
   MetaNetX MNXR106033 Closed in the default model.

440. MAR06051
   butyrate [cytosol] + retinoate [extracellular] => butyrate [extracellular] + retinoate [cytosol]
   Genes: SLC16A8 or SLC16A6 or SLC16A7 or SLC16A3 or SLC16A1 or SLC16A4 or SLC16A5
   Evidence: PMID 12739169
   MetaNetX MNXR106032 Closed in the default model.

441. Butyrate Transport by Smct1
   butyrate [extracellular] + Na+ [extracellular] => butyrate [cytosol] + Na+ [cytosol]
   Genes: SLC5A8 Closed in the default model.

442. Butyrate Mitochondrial Transport via Proton Symport, Reversible
   butyrate [cytosol] + H+ [cytosol] <=> H+ [mitochondria] + butyrate [mitochondria]
   Genes: SLC16A1
   MetaNetX MNXR96353

443. Butyrate Transport via Proton Symport, Reversible
   butyrate [extracellular] + H+ [extracellular] <=> butyrate [cytosol] + H+ [cytosol]
   Genes: SLC16A1
   Evidence: PMID 10510291, 11827462, 12739169, 7835905, 8476015, 9508842, 9649795, 9824713
   MetaNetX MNXR96353

444. MAR06017
   propanoate [cytosol] + pyruvate [extracellular] => propanoate [extracellular] + pyruvate [cytosol]
   Genes: SLC16A8 or SLC16A6 or SLC16A7 or SLC16A3 or SLC16A1 or SLC16A4 or SLC16A5
   Evidence: PMID 12739169
   MetaNetX MNXR105998 Closed in the default model.

445. MAR06010
   2-hydroxybutyrate [cytosol] + propanoate [extracellular] => 2-hydroxybutyrate [extracellular] + propanoate [cytosol]
   Genes: SLC16A8 or SLC16A6 or SLC16A7 or SLC16A3 or SLC16A1 or SLC16A4 or SLC16A5
   Evidence: PMID 12739169
   MetaNetX MNXR105991 Closed in the default model.

446. MAR06044
   propanoate [cytosol] + retinoate [extracellular] => propanoate [extracellular] + retinoate [cytosol]
   Genes: SLC16A8 or SLC16A6 or SLC16A7 or SLC16A3 or SLC16A1 or SLC16A4 or SLC16A5
   Evidence: PMID 12739169
   MetaNetX MNXR106025 Closed in the default model.

447. MAR06045
   (R)-3-hydroxybutanoate [cytosol] + propanoate [extracellular] => (R)-3-hydroxybutanoate [extracellular] + propanoate [cytosol]
   Genes: SLC16A8 or SLC16A6 or SLC16A7 or SLC16A3 or SLC16A1 or SLC16A4 or SLC16A5
   Evidence: PMID 12739169
   MetaNetX MNXR106026 Closed in the default model.

448. Propionate Transport, Diffusion
   propanoate [cytosol] => propanoate [mitochondria]
   Evidence: PMID 8135845
   MetaNetX MNXR103094 Closed in the default model.

449. Propionate Transport, Diffusion
   propanoate [extracellular] => propanoate [cytosol]
   Evidence: PMID 8135845
   MetaNetX MNXR103094 Closed in the default model.

450. Propionate Transport by Smct1
   Na+ [extracellular] + propanoate [extracellular] => Na+ [cytosol] + propanoate [cytosol]
   Genes: SLC5A8 Closed in the default model.

451. MAR08515
   L-lactate [extracellular] + Na+ [extracellular] => L-lactate [cytosol] + Na+ [cytosol]
   Genes: SLC5A8 Closed in the default model.

452. MAR06049
   L-lactate [cytosol] + retinoate [extracellular] => L-lactate [extracellular] + retinoate [cytosol]
   Genes: SLC16A8 or SLC16A6 or SLC16A7 or SLC16A3 or SLC16A1 or SLC16A4 or SLC16A5
   Evidence: PMID 12739169
   MetaNetX MNXR106030 Closed in the default model.

453. Transport of 15-Keto-Prostaglandin F2A, Lactate Antiport, EC 3.1.1.4
   L-lactate [extracellular] + 15-Keto-Prostaglandin F2A [cytosol] <=> L-lactate [cytosol] + 15-Keto-Prostaglandin F2A [extracellular]
   Evidence: PMID 11997326

454. MAR09622
   L-lactate [cytosol] + urate [extracellular] => L-lactate [extracellular] + urate [cytosol]
   Genes: SLC22A12 Closed in the default model.

455. Transport of Prostaglandin A2, Lactate Antiport
   L-lactate [extracellular] + prostaglandin A2 [cytosol] <=> L-lactate [cytosol] + prostaglandin A2 [extracellular]
   Evidence: PMID 11997326

456. MAR05411
   H+ [cytosol] + L-lactate [cytosol] <=> H+ [mitochondria] + L-lactate [mitochondria]
   Genes: SLC16A1
   Evidence: PMID 12811560, 18305372

457. MAR03007
   H+ [cytosol] + L-lactate [cytosol] <=> H+ [peroxisome] + L-lactate [peroxisome]
   Genes: SLC16A1
   Evidence: PMID 12739169, 18305372
   MetaNetX MNXR101277

458. Lactate Transport
   L-lactate [peroxisome] => L-lactate [cytosol]
   Evidence: PMID 17173541
   MetaNetX MNXR100999 Closed in the default model.

459. Transport of L-Lactate via Diffusion, Mitochondrial, EC 2.3.1.21
   L-lactate [cytosol] => L-lactate [mitochondria]
   Genes: AQP9
   Evidence: PMID 12096044, 16126913, 9733774
   MetaNetX MNXR100999 Closed in the default model.

460. Transport of Prostaglandin J2, Lactate Antiport
   L-lactate [extracellular] + prostaglandin J2 [cytosol] <=> L-lactate [cytosol] + prostaglandin J2 [extracellular]
   Evidence: PMID 11997326

461. Transport of Prostaglandin E3, Lactate Antiport
   L-lactate [extracellular] + prostaglandin E3 [cytosol] <=> L-lactate [cytosol] + prostaglandin E3 [extracellular]
   Evidence: PMID 11997326

462. Transport of 6-Oxo-Prostaglandin F1Alpha, Lactate Antiport
   6-oxo-prostaglandin F1alpha [cytosol] + L-lactate [extracellular] <=> L-lactate [cytosol] + 6-oxo-prostaglandin F1alpha [extracellular]
   Evidence: PMID 11997326

463. Transport of 15-Deoxy-Pgd2, Antiport with Lactate
   15-deoxy-PGD2 [cytosol] + L-lactate [extracellular] <=> L-lactate [cytosol] + 15-deoxy-PGD2 [extracellular]
   Evidence: PMID 11997326

464. MAR06193
   glutathionyl-leukotriene C4 [cytosol] + HCO3- [cytosol] + prostaglandin E3 [extracellular] => glutathionyl-leukotriene C4 [extracellular] + HCO3- [extracellular] + prostaglandin E3 [cytosol]
   Genes: SLCO1B1
   Evidence: PMID 14579113, 11076396
   MetaNetX MNXR106184 Closed in the default model.

465. MAR06269
   prostaglandin E3 [cytosol] => prostaglandin E3 [extracellular]
   Evidence: PMID 12883891, 12856180, 11023036, 1554704, 18021224, 4553030, 793184, 8725559, 8781017, 12739169
   MetaNetX MNXR106248 Closed in the default model.

466. MAR06194
   HCO3- [cytosol] + prostaglandin E3 [extracellular] + S-glutathionyl-2-4-dinitrobenzene [cytosol] => HCO3- [extracellular] + prostaglandin E3 [cytosol] + S-glutathionyl-2-4-dinitrobenzene [extracellular]
   Genes: SLCO1B1
   Evidence: PMID 14579113, 11076396
   MetaNetX MNXR106185 Closed in the default model.

467. Transport of Prostaglandin E3, Intracellular
   prostaglandin E3 [nucleus] <=> prostaglandin E3 [cytosol]

468. MAR06195
   HCO3- [cytosol] + prostaglandin E3 [extracellular] + S-glutathionyl-ethacrynic acid [cytosol] => HCO3- [extracellular] + prostaglandin E3 [cytosol] + S-glutathionyl-ethacrynic acid [extracellular]
   Genes: SLCO1B1
   Evidence: PMID 14579113, 11076396
   MetaNetX MNXR106186 Closed in the default model.

469. MAR06234
   GSH [cytosol] + HCO3- [cytosol] + prostaglandin E3 [extracellular] => GSH [extracellular] + HCO3- [extracellular] + prostaglandin E3 [cytosol]
   Genes: SLCO2A1
   Evidence: PMID 11076394, 11076396, 14579113
   MetaNetX MNXR106226 Closed in the default model.

470. MAR06166
   glutathionyl-leukotriene C4 [cytosol] + HCO3- [cytosol] + prostaglandin A2 [extracellular] => glutathionyl-leukotriene C4 [extracellular] + HCO3- [extracellular] + prostaglandin A2 [cytosol]
   Genes: SLCO1B1
   Evidence: PMID 14579113, 11076396
   MetaNetX MNXR106157 Closed in the default model.

471. MAR06260
   prostaglandin A2 [cytosol] => prostaglandin A2 [extracellular]
   Evidence: PMID 12883891, 12856180, 11023036, 1554704, 18021224, 4553030, 793184, 8725559, 8781017, 12739169
   MetaNetX MNXR106239 Closed in the default model.

472. MAR06167
   HCO3- [cytosol] + prostaglandin A2 [extracellular] + S-glutathionyl-2-4-dinitrobenzene [cytosol] => HCO3- [extracellular] + prostaglandin A2 [cytosol] + S-glutathionyl-2-4-dinitrobenzene [extracellular]
   Genes: SLCO1B1
   Evidence: PMID 14579113, 11076396
   MetaNetX MNXR106158 Closed in the default model.

473. MAR06168
   HCO3- [cytosol] + prostaglandin A2 [extracellular] + S-glutathionyl-ethacrynic acid [cytosol] => HCO3- [extracellular] + prostaglandin A2 [cytosol] + S-glutathionyl-ethacrynic acid [extracellular]
   Genes: SLCO1B1
   Evidence: PMID 14579113, 11076396
   MetaNetX MNXR106159 Closed in the default model.

474. MAR06225
   GSH [cytosol] + HCO3- [cytosol] + prostaglandin A2 [extracellular] => GSH [extracellular] + HCO3- [extracellular] + prostaglandin A2 [cytosol]
   Genes: SLCO2A1
   Evidence: PMID 11076394, 11076396, 14579113
   MetaNetX MNXR106217 Closed in the default model.

475. MAR05446
   ATP [cytosol] + H2O [cytosol] + urate [cytosol] => ADP [cytosol] + H+ [cytosol] + Pi [cytosol] + urate [extracellular]
   Genes: ABCC4
   Evidence: PMID 16586096
   Rhea 16462, 16461; MetaNetX MNXR105504

476. MAR09198
   urate [extracellular] => urate [cytosol]
   Genes: SLC2A9
   Rhea 60369, 60368

477. MAR06532
   2 chloride [extracellular] + HCO3- [cytosol] => 2 chloride [cytosol] + HCO3- [extracellular]
   Genes: SLC4A8 or SLC4A10 or SLC26A6

478. MAR06534
   chloride [extracellular] + 2 HCO3- [cytosol] => chloride [cytosol] + 2 HCO3- [extracellular]
   Genes: SLC26A8 or SLC26A7 or SLC26A2 or SLC26A9 Closed in the default model.

479. MAR08671
   chloride [extracellular] + 2 iodide [cytosol] => chloride [cytosol] + 2 iodide [extracellular]
   Genes: SLC26A4
   MetaNetX MNXR96768

480. MAR06989
   iodide [extracellular] + Na+ [extracellular] => iodide [cytosol] + Na+ [cytosol]
   Genes: SLC5A5 Closed in the default model.

481. MAR07739
   iodide [cytosol] => iodide [extracellular]
   Genes: SLC5A8
   MetaNetX MNXR100897 Closed in the default model.

482. MAR08924
   iodide [extracellular] + 2 Na+ [extracellular] => iodide [cytosol] + 2 Na+ [cytosol]
   Genes: SLC5A5
   MetaNetX MNXR101906 Closed in the default model.

483. MAR06990
   iodide [cytosol] <=> iodide [endoplasmic reticulum]

484. MAR09591
   alanine [extracellular] + chloride [extracellular] + 2 Na+ [extracellular] => alanine [cytosol] + chloride [cytosol] + 2 Na+ [cytosol]
   Genes: SLC6A9 or SLC6A14 Closed in the default model.

485. MAR05458
   alanine [cytosol] + glycine [extracellular] => alanine [extracellular] + glycine [cytosol]
   Genes: SLC7A5 or SLC7A10 or SLC3A2
   Evidence: PMID 14770309, 14770310
   MetaNetX MNXR95691 Closed in the default model.

486. MAR05077
   alanine [extracellular] => alanine [cytosol]
   Genes: (SLC7A8 and SLC3A2) or SLC7A2 or SLC7A5 or SLC36A1 or SLC7A10 or SLC7A1 or SLC43A1 or SLC7A7 or SLC7A3 or SLC43A2
   Evidence: PMID 12930836, 16288981, 911815, 10049700, 10574970, 11389679, 11557028, 11564694, 12824232, 14574404
   MetaNetX MNXR95704 Closed in the default model.

487. MAR05473
   alanine [cytosol] + glutamine [extracellular] => alanine [extracellular] + glutamine [cytosol]
   Genes: SLC7A5 or SLC7A10 or SLC3A2
   Evidence: PMID 14770309, 14770310
   MetaNetX MNXR95689 Closed in the default model.

488. MAR05305
   alanine [extracellular] + Na+ [extracellular] => alanine [cytosol] + Na+ [cytosol]
   Genes: SLC7A2 or SLC6A15 or SLC1A5 or SLC38A1 or SLC1A4 or SLC38A2 or SLC38A4 or SLC7A1 or SLC7A3 or SLC6A19 or SLC6A14
   Evidence: PMID 12845534, 10823827, 11452978, 15632147
   MetaNetX MNXR95692 Closed in the default model.

489. MAR05474
   alanine [cytosol] + serine [extracellular] <=> alanine [extracellular] + serine [cytosol]
   Genes: SLC7A5
   Evidence: PMID 14770309, 14770310
   MetaNetX MNXR105516

490. MAR05307
   alanine [extracellular] + H+ [cytosol] + 2 Na+ [extracellular] => alanine [cytosol] + H+ [extracellular] + 2 Na+ [cytosol]
   Genes: SLC38A5 or SLC38A3
   MetaNetX MNXR95705 Closed in the default model.

491. MAR05475
   alanine [cytosol] + methionine [extracellular] <=> alanine [extracellular] + methionine [cytosol]
   Genes: SLC7A5
   Evidence: PMID 14770309, 14770310
   MetaNetX MNXR105517

492. MAR05476
   alanine [cytosol] + tryptophan [extracellular] <=> alanine [extracellular] + tryptophan [cytosol]
   Genes: SLC7A5
   Evidence: PMID 14770309, 14770310
   MetaNetX MNXR105518

493. MAR05477
   alanine [cytosol] + phenylalanine [extracellular] <=> alanine [extracellular] + phenylalanine [cytosol]
   Genes: SLC7A5
   Evidence: PMID 14770309, 14770310
   MetaNetX MNXR105519

494. MAR05478
   alanine [cytosol] + tyrosine [extracellular] <=> alanine [extracellular] + tyrosine [cytosol]
   Genes: SLC7A5
   Evidence: PMID 14770309, 14770310
   MetaNetX MNXR105520

495. MAR05479
   alanine [cytosol] + cysteine [extracellular] <=> alanine [extracellular] + cysteine [cytosol]
   Genes: SLC7A5
   Evidence: PMID 14770309, 14770310
   MetaNetX MNXR105521

496. MAR05480
   alanine [cytosol] + leucine [extracellular] <=> alanine [extracellular] + leucine [cytosol]
   Genes: SLC7A5
   Evidence: PMID 14770309, 14770310
   MetaNetX MNXR105522

497. MAR05481
   alanine [cytosol] + proline [extracellular] <=> alanine [extracellular] + proline [cytosol]
   Genes: SLC7A5
   Evidence: PMID 14770309, 14770310
   MetaNetX MNXR105523

498. MAR05482
   alanine [cytosol] + asparagine [extracellular] <=> alanine [extracellular] + asparagine [cytosol]
   Genes: SLC7A5
   Evidence: PMID 14770309, 14770310
   MetaNetX MNXR105524

499. MAR05483
   alanine [cytosol] + valine [extracellular] <=> alanine [extracellular] + valine [cytosol]
   Genes: SLC7A5
   Evidence: PMID 14770309, 14770310
   MetaNetX MNXR105525

500. MAR05484
   alanine [cytosol] + threonine [extracellular] <=> alanine [extracellular] + threonine [cytosol]
   Genes: SLC7A5
   Evidence: PMID 14770309, 14770310
   MetaNetX MNXR105526

501. MAR05485
   alanine [cytosol] + homoserine [extracellular] <=> alanine [extracellular] + homoserine [cytosol]
   Genes: SLC7A5
   Evidence: PMID 14770309, 14770310
   MetaNetX MNXR105527

502. MAR05486
   alanine [cytosol] + isoleucine [extracellular] <=> alanine [extracellular] + isoleucine [cytosol]
   Genes: SLC7A5
   Evidence: PMID 14770309, 14770310
   MetaNetX MNXR105528

503. MAR05602
   alanine [extracellular] + glycine [cytosol] + Na+ [extracellular] => alanine [cytosol] + glycine [extracellular] + Na+ [cytosol]
   Genes: SLC7A6 or SLC7A5
   Evidence: PMID 14770309, 14770310
   MetaNetX MNXR105629

504. MAR05587
   alanine [cytosol] + glycine [extracellular] + Na+ [extracellular] => alanine [extracellular] + glycine [cytosol] + Na+ [cytosol]
   Genes: SLC7A6 or SLC7A5
   Evidence: PMID 14770309, 14770310
   MetaNetX MNXR105614

505. MAR05603
   alanine [extracellular] + glutamine [cytosol] + Na+ [extracellular] => alanine [cytosol] + glutamine [extracellular] + Na+ [cytosol]
   Genes: SLC7A6 or SLC1A5
   Evidence: PMID 14770309, 14770310
   MetaNetX MNXR95688

506. MAR05618
   alanine [cytosol] + glutamine [extracellular] + Na+ [extracellular] => alanine [extracellular] + glutamine [cytosol] + Na+ [cytosol]
   Genes: SLC7A6 or SLC1A5
   Evidence: PMID 14770309, 14770310
   MetaNetX MNXR100246

507. MAR05604
   alanine [extracellular] + Na+ [extracellular] + serine [cytosol] => alanine [cytosol] + Na+ [cytosol] + serine [extracellular]
   Genes: SLC7A6 or SLC1A5 or SLC1A4
   Evidence: PMID 14770309, 14770310
   MetaNetX MNXR95694

508. MAR05633
   alanine [cytosol] + Na+ [extracellular] + serine [extracellular] => alanine [extracellular] + Na+ [cytosol] + serine [cytosol]
   Genes: SLC7A6 or SLC1A5 or SLC1A4
   Evidence: PMID 14770309, 14770310
   MetaNetX MNXR104330

509. MAR05605
   alanine [extracellular] + methionine [cytosol] + Na+ [extracellular] => alanine [cytosol] + methionine [extracellular] + Na+ [cytosol]
   Genes: SLC7A6 or SLC7A5
   Evidence: PMID 14770309, 14770310
   MetaNetX MNXR105630

510. MAR05648
   alanine [cytosol] + methionine [extracellular] + Na+ [extracellular] => alanine [extracellular] + methionine [cytosol] + Na+ [cytosol]
   Genes: SLC7A6 or SLC7A5
   Evidence: PMID 14770309, 14770310
   MetaNetX MNXR105660

511. MAR05606
   alanine [extracellular] + Na+ [extracellular] + tryptophan [cytosol] => alanine [cytosol] + Na+ [cytosol] + tryptophan [extracellular]
   Genes: SLC7A6 or SLC7A5
   Evidence: PMID 14770309, 14770310
   MetaNetX MNXR105631

512. MAR05663
   alanine [cytosol] + Na+ [extracellular] + tryptophan [extracellular] => alanine [extracellular] + Na+ [cytosol] + tryptophan [cytosol]
   Genes: SLC7A6 or SLC7A5
   Evidence: PMID 14770309, 14770310
   MetaNetX MNXR105675

513. MAR05607
   alanine [extracellular] + Na+ [extracellular] + phenylalanine [cytosol] => alanine [cytosol] + Na+ [cytosol] + phenylalanine [extracellular]
   Genes: SLC7A6 or SLC7A5
   Evidence: PMID 14770309, 14770310
   MetaNetX MNXR105632

514. MAR05678
   alanine [cytosol] + Na+ [extracellular] + phenylalanine [extracellular] => alanine [extracellular] + Na+ [cytosol] + phenylalanine [cytosol]
   Genes: SLC7A6
   Evidence: PMID 14770309, 14770310
   MetaNetX MNXR105690

515. MAR05608
   alanine [extracellular] + Na+ [extracellular] + tyrosine [cytosol] => alanine [cytosol] + Na+ [cytosol] + tyrosine [extracellular]
   Genes: SLC7A6 or SLC7A5
   Evidence: PMID 14770309, 14770310
   MetaNetX MNXR105633

516. MAR05693
   alanine [cytosol] + Na+ [extracellular] + tyrosine [extracellular] => alanine [extracellular] + Na+ [cytosol] + tyrosine [cytosol]
   Genes: SLC7A6
   Evidence: PMID 14770309, 14770310
   MetaNetX MNXR105705

517. MAR05609
   alanine [extracellular] + cysteine [cytosol] + Na+ [extracellular] => alanine [cytosol] + cysteine [extracellular] + Na+ [cytosol]
   Genes: SLC7A6 or SLC1A5 or SLC1A4
   Evidence: PMID 14770309, 14770310
   MetaNetX MNXR95683

518. MAR05708
   alanine [cytosol] + cysteine [extracellular] + Na+ [extracellular] => alanine [extracellular] + cysteine [cytosol] + Na+ [cytosol]
   Genes: SLC7A6 or SLC1A5 or SLC1A4
   Evidence: PMID 14770309, 14770310
   MetaNetX MNXR96987

519. MAR05610
   alanine [extracellular] + leucine [cytosol] + Na+ [extracellular] => alanine [cytosol] + leucine [extracellular] + Na+ [cytosol]
   Genes: SLC7A6 or SLC7A5
   Evidence: PMID 14770309, 14770310
   MetaNetX MNXR105634

520. MAR05723
   alanine [cytosol] + leucine [extracellular] + Na+ [extracellular] => alanine [extracellular] + leucine [cytosol] + Na+ [cytosol]
   Genes: SLC7A6
   Evidence: PMID 14770309, 14770310
   MetaNetX MNXR105730

521. MAR05611
   alanine [extracellular] + Na+ [extracellular] + proline [cytosol] => alanine [cytosol] + Na+ [cytosol] + proline [extracellular]
   Genes: SLC7A6 or SLC7A5
   Evidence: PMID 14770309, 14770310
   MetaNetX MNXR105635

522. MAR05738
   alanine [cytosol] + Na+ [extracellular] + proline [extracellular] => alanine [extracellular] + Na+ [cytosol] + proline [cytosol]
   Genes: SLC7A6
   Evidence: PMID 14770309, 14770310
   MetaNetX MNXR105745

523. MAR05612
   alanine [extracellular] + asparagine [cytosol] + Na+ [extracellular] => alanine [cytosol] + asparagine [extracellular] + Na+ [cytosol]
   Genes: SLC7A6 or SLC1A5
   Evidence: PMID 14770309, 14770310
   MetaNetX MNXR95680

524. MAR05753
   alanine [cytosol] + asparagine [extracellular] + Na+ [extracellular] => alanine [extracellular] + asparagine [cytosol] + Na+ [cytosol]
   Genes: SLC7A6 or SLC1A5
   Evidence: PMID 14770309, 14770310
   MetaNetX MNXR96052

525. MAR05613
   alanine [extracellular] + Na+ [extracellular] + valine [cytosol] => alanine [cytosol] + Na+ [cytosol] + valine [extracellular]
   Genes: SLC7A6 or SLC7A5
   Evidence: PMID 14770309, 14770310
   MetaNetX MNXR105636

526. MAR05768
   alanine [cytosol] + Na+ [extracellular] + valine [extracellular] => alanine [extracellular] + Na+ [cytosol] + valine [cytosol]
   Genes: SLC7A6
   Evidence: PMID 14770309, 14770310
   MetaNetX MNXR105770

527. MAR05614
   alanine [extracellular] + Na+ [extracellular] + threonine [cytosol] => alanine [cytosol] + Na+ [cytosol] + threonine [extracellular]
   Genes: SLC7A6 or SLC1A5 or SLC1A4
   Evidence: PMID 14770309, 14770310
   MetaNetX MNXR95700

528. MAR05783
   alanine [cytosol] + Na+ [extracellular] + threonine [extracellular] => alanine [extracellular] + Na+ [cytosol] + threonine [cytosol]
   Genes: SLC7A6 or SLC1A5 or SLC1A4
   Evidence: PMID 14770309, 14770310
   MetaNetX MNXR104835

529. MAR05615
   alanine [extracellular] + homoserine [cytosol] + Na+ [extracellular] => alanine [cytosol] + homoserine [extracellular] + Na+ [cytosol]
   Genes: SLC7A6 or SLC7A5
   Evidence: PMID 14770309, 14770310
   MetaNetX MNXR105637

530. MAR05798
   alanine [cytosol] + homoserine [extracellular] + Na+ [extracellular] => alanine [extracellular] + homoserine [cytosol] + Na+ [cytosol]
   Genes: SLC7A6
   Evidence: PMID 14770309, 14770310
   MetaNetX MNXR105795

531. MAR05616
   alanine [extracellular] + isoleucine [cytosol] + Na+ [extracellular] => alanine [cytosol] + isoleucine [extracellular] + Na+ [cytosol]
   Genes: SLC7A6 or SLC7A5
   Evidence: PMID 14770309, 14770310
   MetaNetX MNXR105638

532. MAR05813
   alanine [cytosol] + isoleucine [extracellular] + Na+ [extracellular] => alanine [extracellular] + isoleucine [cytosol] + Na+ [cytosol]
   Genes: SLC7A6
   Evidence: PMID 14770309, 14770310
   MetaNetX MNXR105810

533. MAR05832
   alanine [extracellular] + lysine [cytosol] + Na+ [extracellular] => alanine [cytosol] + lysine [extracellular] + Na+ [cytosol]
   Genes: SLC7A6
   Evidence: PMID 14770309, 14770310
   MetaNetX MNXR105829

534. MAR05908
   alanine [cytosol] + lysine [extracellular] => alanine [extracellular] + lysine [cytosol]
   Genes: SLC7A9 and SLC7A6 and SLC3A1
   Evidence: PMID 14770309, 14770310
   MetaNetX MNXR105904

535. MAR05833
   alanine [extracellular] + arginine [cytosol] + Na+ [extracellular] => alanine [cytosol] + arginine [extracellular] + Na+ [cytosol]
   Genes: SLC7A6
   Evidence: PMID 14770309, 14770310
   MetaNetX MNXR105830

536. MAR05924
   alanine [cytosol] + arginine [extracellular] => alanine [extracellular] + arginine [cytosol]
   Genes: SLC7A9 and SLC7A6 and SLC3A1
   Evidence: PMID 14770309, 14770310
   MetaNetX MNXR105920

537. MAR05834
   alanine [extracellular] + Na+ [extracellular] + ornithine [cytosol] => alanine [cytosol] + Na+ [cytosol] + ornithine [extracellular]
   Genes: SLC7A6
   Evidence: PMID 14770309, 14770310
   MetaNetX MNXR105831

538. MAR05940
   alanine [cytosol] + ornithine [extracellular] => alanine [extracellular] + ornithine [cytosol]
   Genes: SLC7A9 and SLC7A6 and SLC3A1
   Evidence: PMID 14770309, 14770310

539. MAR05835
   alanine [extracellular] + histidine [cytosol] + Na+ [extracellular] => alanine [cytosol] + histidine [extracellular] + Na+ [cytosol]
   Genes: SLC7A6
   Evidence: PMID 14770309, 14770310
   MetaNetX MNXR105832

540. MAR05956
   alanine [cytosol] + histidine [extracellular] => alanine [extracellular] + histidine [cytosol]
   Genes: SLC7A9 and SLC7A6 and SLC3A1
   Evidence: PMID 14770309, 14770310
   MetaNetX MNXR105950

541. MAR05836
   alanine [extracellular] + citrulline [cytosol] + Na+ [extracellular] => alanine [cytosol] + citrulline [extracellular] + Na+ [cytosol]
   Genes: SLC7A6
   Evidence: PMID 14770309, 14770310
   MetaNetX MNXR105833

542. MAR05972
   alanine [cytosol] + citrulline [extracellular] => alanine [extracellular] + citrulline [cytosol]
   Genes: SLC7A9 and SLC7A6 and SLC3A1
   Evidence: PMID 14770309, 14770310
   MetaNetX MNXR105966

543. MAR06372
   alanine [extracellular] + H+ [extracellular] => alanine [cytosol] + H+ [cytosol]
   Genes: SLC36A1 or SLC36A4 or SLC36A3 or SLC36A2
   Evidence: PMID 12748860
   MetaNetX MNXR95704

544. MAR05113
   alanine [cytosol] => alanine [mitochondria]
   Genes: SFXN1
   Evidence: PMID 30442778
   MetaNetX MNXR95706

545. MAR04790
   alanine [cytosol] => alanine [peroxisome] Closed in the default model.

546. L-Alanine Reversible Transport via Proton Symport, Lysosomal
   alanine [lysosome] + H+ [lysosome] <=> alanine [cytosol] + H+ [cytosol]
   Genes: SLC36A1
   Evidence: PMID 11390972, 11959859
   MetaNetX MNXR95704

547. Transport of L-Cystine in Exchange of L-Alanine by B0, +At Transporter
   alanine [cytosol] + cystine [extracellular] => alanine [extracellular] + cystine [cytosol]
   Genes: SLC7A9 and SLC3A1
   Evidence: PMID 10958334, 19184091, 18195088, 11546643
   MetaNetX MNXR97011 Closed in the default model.

548. MAR09605
   alanine [extracellular] + H+ [cytosol] + Na+ [extracellular] => alanine [cytosol] + H+ [extracellular] + Na+ [cytosol]
   Genes: SLC38A5 Closed in the default model.

549. Transport of Alanine by Y+Lat1 Or Y+Lat2 with Symporter of H
   alanine [extracellular] + arginine [cytosol] + H+ [extracellular] => alanine [cytosol] + arginine [extracellular] + H+ [cytosol]
   Genes: (SLC7A6 and SLC3A2) or (SLC7A7 and SLC3A2)
   Evidence: PMID 11546643, 18195088
   MetaNetX MNXR95707

550. MAR05068
   arginine [extracellular] => arginine [cytosol]
   Genes: SLC7A2 or SLC38A4 or SLC7A1 or SLC7A3
   Evidence: PMID 17466261, 7718542, 10049700, 10072483, 10391915, 10574970, 11004451, 11311135, 11389679, 11557028, 11564694, 11742812, 11827462, 12117417, 12824232, 14574404, 14770310, 7690540, 9751058, 9759917, 12883891, 16288981, 1904693, 4424190, 6432599, 9868191, 15465786, 16082501
   MetaNetX MNXR95951 Closed in the default model.

551. MAR05578
   arginine [cytosol] + lysine [extracellular] <=> arginine [extracellular] + lysine [cytosol]
   Genes: SLC7A6 or SLC7A5 or SLC3A2
   Evidence: PMID 14770309, 14770310
   MetaNetX MNXR95944

552. MAR05582
   arginine [cytosol] + ornithine [extracellular] <=> arginine [extracellular] + ornithine [cytosol]
   Genes: SLC7A6 or SLC7A5
   Evidence: PMID 14770309, 14770310
   MetaNetX MNXR95946

553. MAR05583
   arginine [cytosol] + histidine [extracellular] <=> arginine [extracellular] + histidine [cytosol]
   Genes: SLC7A6 or SLC7A5
   Evidence: PMID 14770309, 14770310
   MetaNetX MNXR105610

554. MAR05584
   arginine [cytosol] + citrulline [extracellular] <=> arginine [extracellular] + citrulline [cytosol]
   Genes: SLC7A6 or SLC7A5
   Evidence: PMID 14770309, 14770310
   MetaNetX MNXR105611

555. MAR05923
   arginine [extracellular] + glycine [cytosol] => arginine [cytosol] + glycine [extracellular]
   Genes: SLC7A9 and SLC7A6 and SLC3A1
   Evidence: PMID 14770309, 14770310
   MetaNetX MNXR105919

556. MAR05828
   arginine [cytosol] + glycine [extracellular] + Na+ [extracellular] => arginine [extracellular] + glycine [cytosol] + Na+ [cytosol]
   Genes: SLC7A6
   Evidence: PMID 14770309, 14770310
   MetaNetX MNXR105825

557. MAR05925
   arginine [extracellular] + glutamine [cytosol] => arginine [cytosol] + glutamine [extracellular]
   Genes: SLC7A9 and SLC7A6 and SLC3A1
   Evidence: PMID 14770309, 14770310
   MetaNetX MNXR105921

558. MAR05838
   arginine [cytosol] + glutamine [extracellular] + Na+ [extracellular] => arginine [extracellular] + glutamine [cytosol] + Na+ [cytosol]
   Genes: SLC7A6
   Evidence: PMID 14770309, 14770310
   MetaNetX MNXR105835

559. MAR05926
   arginine [extracellular] + serine [cytosol] => arginine [cytosol] + serine [extracellular]
   Genes: SLC7A9 and SLC7A6 and SLC3A1
   Evidence: PMID 14770309, 14770310
   MetaNetX MNXR105922

560. MAR05843
   arginine [cytosol] + Na+ [extracellular] + serine [extracellular] => arginine [extracellular] + Na+ [cytosol] + serine [cytosol]
   Genes: SLC7A6
   Evidence: PMID 14770309, 14770310
   MetaNetX MNXR105839

561. MAR05927
   arginine [extracellular] + methionine [cytosol] => arginine [cytosol] + methionine [extracellular]
   Genes: SLC7A9 and SLC7A6 and SLC3A1
   Evidence: PMID 14770309, 14770310
   MetaNetX MNXR105923

562. MAR05848
   arginine [cytosol] + methionine [extracellular] + Na+ [extracellular] => arginine [extracellular] + methionine [cytosol] + Na+ [cytosol]
   Genes: SLC7A6
   Evidence: PMID 14770309, 14770310
   MetaNetX MNXR105844

563. MAR05928
   arginine [extracellular] + tryptophan [cytosol] => arginine [cytosol] + tryptophan [extracellular]
   Genes: SLC7A9 and SLC7A6 and SLC3A1
   Evidence: PMID 14770309, 14770310
   MetaNetX MNXR105924

564. MAR05853
   arginine [cytosol] + Na+ [extracellular] + tryptophan [extracellular] => arginine [extracellular] + Na+ [cytosol] + tryptophan [cytosol]
   Genes: SLC7A6
   Evidence: PMID 14770309, 14770310
   MetaNetX MNXR105849

565. MAR05929
   arginine [extracellular] + phenylalanine [cytosol] => arginine [cytosol] + phenylalanine [extracellular]
   Genes: SLC7A9 and SLC7A6 and SLC3A1
   Evidence: PMID 14770309, 14770310
   MetaNetX MNXR105925

566. MAR05858
   arginine [cytosol] + Na+ [extracellular] + phenylalanine [extracellular] => arginine [extracellular] + Na+ [cytosol] + phenylalanine [cytosol]
   Genes: SLC7A6
   Evidence: PMID 14770309, 14770310
   MetaNetX MNXR105854

567. MAR05930
   arginine [extracellular] + tyrosine [cytosol] => arginine [cytosol] + tyrosine [extracellular]
   Genes: SLC7A9 and SLC7A6 and SLC3A1
   Evidence: PMID 14770309, 14770310
   MetaNetX MNXR105926

568. MAR05863
   arginine [cytosol] + Na+ [extracellular] + tyrosine [extracellular] => arginine [extracellular] + Na+ [cytosol] + tyrosine [cytosol]
   Genes: SLC7A6
   Evidence: PMID 14770309, 14770310
   MetaNetX MNXR105859

569. MAR05931
   arginine [extracellular] + cysteine [cytosol] => arginine [cytosol] + cysteine [extracellular]
   Genes: SLC7A9 and SLC7A6 and SLC3A1
   Evidence: PMID 14770309, 14770310
   MetaNetX MNXR105927

570. MAR05868
   arginine [cytosol] + cysteine [extracellular] + Na+ [extracellular] => arginine [extracellular] + cysteine [cytosol] + Na+ [cytosol]
   Genes: SLC7A6
   Evidence: PMID 14770309, 14770310
   MetaNetX MNXR105864

571. MAR05932
   arginine [extracellular] + leucine [cytosol] => arginine [cytosol] + leucine [extracellular]
   Genes: SLC7A9 and SLC7A6 and SLC3A1
   Evidence: PMID 14770309, 14770310
   MetaNetX MNXR105928

572. MAR05873
   arginine [cytosol] + leucine [extracellular] + Na+ [extracellular] => arginine [extracellular] + leucine [cytosol] + Na+ [cytosol]
   Genes: SLC7A6 or SLC7A7 or SLC3A2
   Evidence: PMID 14770309, 14770310
   MetaNetX MNXR105869 Closed in the default model.

573. MAR05933
   arginine [extracellular] + proline [cytosol] => arginine [cytosol] + proline [extracellular]
   Genes: SLC7A9 and SLC7A6 and SLC3A1
   Evidence: PMID 14770309, 14770310
   MetaNetX MNXR105929

574. MAR05878
   arginine [cytosol] + Na+ [extracellular] + proline [extracellular] => arginine [extracellular] + Na+ [cytosol] + proline [cytosol]
   Genes: SLC7A6
   Evidence: PMID 14770309, 14770310
   MetaNetX MNXR105874

575. MAR05934
   arginine [extracellular] + asparagine [cytosol] => arginine [cytosol] + asparagine [extracellular]
   Genes: SLC7A9 and SLC7A6 and SLC3A1
   Evidence: PMID 14770309, 14770310
   MetaNetX MNXR105930

576. MAR05883
   arginine [cytosol] + asparagine [extracellular] + Na+ [extracellular] => arginine [extracellular] + asparagine [cytosol] + Na+ [cytosol]
   Genes: SLC7A6
   Evidence: PMID 14770309, 14770310
   MetaNetX MNXR105879

577. MAR05935
   arginine [extracellular] + valine [cytosol] => arginine [cytosol] + valine [extracellular]
   Genes: SLC7A9 and SLC7A6 and SLC3A1
   Evidence: PMID 14770309, 14770310
   MetaNetX MNXR105931

578. MAR05888
   arginine [cytosol] + Na+ [extracellular] + valine [extracellular] => arginine [extracellular] + Na+ [cytosol] + valine [cytosol]
   Genes: SLC7A6
   Evidence: PMID 14770309, 14770310
   MetaNetX MNXR105884

579. MAR05936
   arginine [extracellular] + threonine [cytosol] => arginine [cytosol] + threonine [extracellular]
   Genes: SLC7A9 and SLC7A6 and SLC3A1
   Evidence: PMID 14770309, 14770310
   MetaNetX MNXR105932

580. MAR05893
   arginine [cytosol] + Na+ [extracellular] + threonine [extracellular] => arginine [extracellular] + Na+ [cytosol] + threonine [cytosol]
   Genes: SLC7A6
   Evidence: PMID 14770309, 14770310
   MetaNetX MNXR105889

581. MAR05937
   arginine [extracellular] + homoserine [cytosol] => arginine [cytosol] + homoserine [extracellular]
   Genes: SLC7A9 and SLC7A6 and SLC3A1
   Evidence: PMID 14770309, 14770310
   MetaNetX MNXR105933

582. MAR05898
   arginine [cytosol] + homoserine [extracellular] + Na+ [extracellular] => arginine [extracellular] + homoserine [cytosol] + Na+ [cytosol]
   Genes: SLC7A6
   Evidence: PMID 14770309, 14770310
   MetaNetX MNXR105894

583. MAR05938
   arginine [extracellular] + isoleucine [cytosol] => arginine [cytosol] + isoleucine [extracellular]
   Genes: SLC7A9 and SLC7A6 and SLC3A1
   Evidence: PMID 14770309, 14770310
   MetaNetX MNXR105934

584. MAR05903
   arginine [cytosol] + isoleucine [extracellular] + Na+ [extracellular] => arginine [extracellular] + isoleucine [cytosol] + Na+ [cytosol]
   Genes: SLC7A6
   Evidence: PMID 14770309, 14770310
   MetaNetX MNXR105899

585. MAR08629
   arginine [extracellular] + Na+ [extracellular] => arginine [cytosol] + Na+ [cytosol]
   Genes: SLC6A14
   MetaNetX MNXR95955 Closed in the default model.

586. MAR06299
   arginine [cytosol] + lysine [mitochondria] + H+ [inner mitochondria] => arginine [mitochondria] + H+ [mitochondria] + lysine [cytosol]
   Genes: SLC25A2
   Evidence: PMID 14598172
   MetaNetX MNXR106275 Closed in the default model.

587. MAR06300
   arginine [mitochondria] + lysine [cytosol] + H+ [inner mitochondria] => arginine [cytosol] + H+ [mitochondria] + lysine [mitochondria]
   Genes: SLC25A2
   Evidence: PMID 14598172
   MetaNetX MNXR106279 Closed in the default model.

588. MAR06308
   arginine [cytosol] + ornithine [mitochondria] + H+ [inner mitochondria] => arginine [mitochondria] + H+ [mitochondria] + ornithine [cytosol]
   Genes: SLC25A15 or SLC25A2
   Evidence: PMID 14598172
   MetaNetX MNXR106283

589. MAR06307
   arginine [mitochondria] + ornithine [cytosol] + H+ [inner mitochondria] => arginine [cytosol] + H+ [mitochondria] + ornithine [mitochondria]
   Genes: SLC25A15 or SLC25A2
   Evidence: PMID 14598172
   MetaNetX MNXR106280 Closed in the default model.

590. MAR06310
   arginine [cytosol] + histidine [mitochondria] + H+ [inner mitochondria] => arginine [mitochondria] + H+ [mitochondria] + histidine [cytosol]
   Genes: SLC25A2
   Evidence: PMID 14598172
   MetaNetX MNXR106286 Closed in the default model.

591. MAR06309
   arginine [mitochondria] + H+ [cytosol] + histidine [cytosol] => arginine [cytosol] + H+ [mitochondria] + histidine [mitochondria]
   Genes: SLC25A2
   Evidence: PMID 14598172
   MetaNetX MNXR100651 Closed in the default model.

592. MAR06312
   arginine [cytosol] + citrulline [mitochondria] + H+ [inner mitochondria] => arginine [mitochondria] + citrulline [cytosol] + H+ [mitochondria]
   Genes: SLC25A2
   Evidence: PMID 14598172
   MetaNetX MNXR106290 Closed in the default model.

593. MAR06311
   arginine [mitochondria] + citrulline [cytosol] + H+ [cytosol] => arginine [cytosol] + citrulline [mitochondria] + H+ [mitochondria]
   Genes: SLC25A2
   Evidence: PMID 14598172
   MetaNetX MNXR106281 Closed in the default model.

594. MAR06323
   arginine [cytosol] + H+ [inner mitochondria] => arginine [mitochondria] + H+ [mitochondria]
   Genes: SLC25A15 or SLC25A2
   Evidence: PMID 14598172, 18406340
   MetaNetX MNXR95954 Closed in the default model.

595. MAR06324
   arginine [mitochondria] + H+ [cytosol] => arginine [cytosol] + H+ [mitochondria]
   Genes: SLC25A15 or SLC25A2
   Evidence: PMID 14598172, 8132483
   MetaNetX MNXR95954 Closed in the default model.

596. Arginine Mitochondrial Transport via Ornithine Carrier, EC 4.3.2.1
   arginine [cytosol] + H+ [mitochondria] => arginine [mitochondria] + H+ [cytosol]
   Genes: SLC25A15 or SLC25A2
   Evidence: PMID 14598172
   MetaNetX MNXR95954 Closed in the default model.

597. Transport of Glutamine by Y+Lat1 Or Y+Lat2 with Symporter of H
   arginine [cytosol] + glutamine [extracellular] + H+ [extracellular] => arginine [extracellular] + glutamine [cytosol] + H+ [cytosol]
   Genes: (SLC7A6 and SLC3A2) or (SLC7A7 and SLC3A2)
   Evidence: PMID 11546643, 18195088
   MetaNetX MNXR100264

598. MAR09592
   arginine [extracellular] + chloride [extracellular] + 2 Na+ [extracellular] => arginine [cytosol] + chloride [cytosol] + 2 Na+ [cytosol]
   Genes: SLC6A9 or SLC6A14 Closed in the default model.

599. Transport of L-Histidine by Y+Lat1 Or Y+Lat2 Transporters
   arginine [cytosol] + histidine [extracellular] + Na+ [extracellular] => arginine [extracellular] + histidine [cytosol] + Na+ [cytosol]
   Genes: (SLC7A6 and SLC3A2) or (SLC7A7 and SLC3A2)
   Evidence: PMID 11546643, 18195088
   MetaNetX MNXR100650

600. Arginine Transport by B0At3
   arginine [extracellular] + chloride [extracellular] + Na+ [extracellular] => arginine [cytosol] + chloride [cytosol] + Na+ [cytosol]
   Genes: CLTRN and SLC6A18 Closed in the default model.

601. Transport of Histidine by Y+Lat1 Or Y+Lat2 with Symporter of H
   arginine [cytosol] + H+ [extracellular] + histidine [extracellular] => arginine [extracellular] + H+ [cytosol] + histidine [cytosol]
   Genes: (SLC7A6 and SLC3A2) or (SLC7A7 and SLC3A2)
   Evidence: PMID 11546643, 18195088
   MetaNetX MNXR100651